One subsystem of Lactobacillus reuteri strain MD IIE-43 (Tjmoutinho/Lactobacillus), a genome-scale metabolic model of Limosilactobacillus reuteri: 11 reactions and 15 genes.
The model file names no subsystems; reactions are grouped by the subsystem or pathway that their identifiers have in BiGG, VMH, KEGG or MetaCyc, so a group may be only a fragment of its pathway.

reaction | equation | compartment | EC | gene rule | PMID
Methylthioadenosine methylthioribohydrolase | H2O + 5-Methylthioadenosine <-> Adenine + 5-Methylthio-D-ribose | cytosol | 3.2.2.16, 3.2.2.9 | 1598_._283_._peg_._354 and 1598_._283_._peg_._354 | -
S-Adenosyl-L-homocysteine homocysteinylribohydrolase | H2O + S-Adenosyl-homocysteine <-> Adenine + S-Ribosylhomocysteine | cytosol | 3.2.2.9 | 1598_._283_._peg_._354 and 1598_._283_._peg_._354 | -
3-Mercaptolactate:NAD+ oxidoreductase | NAD + 3-Mercaptolactate <-> NADH + H+ + Mercaptopyruvate | cytosol | 1.1.1.27 | 1598_._283_._peg_._1128 or 1598_._283_._peg_._1360 or 1598_._283_._peg_._1363 or 1598_._283_._peg_._1485 or 1598_._283_._peg_._158 or 1598_._283_._peg_._1850 or 1598_._283_._peg_._2010 or 1598_._283_._peg_._420 | -
2-keto-4-methylthiobutyrate transamination | L-Glutamate + 4-methylthio 2-oxobutyrate <-> 2-Oxoglutarate + L-Methionine | cytosol | 2.6.1.5, 2.6.1.57 | 1598_._283_._peg_._1099 | -
S-Adenosyl-L-methionine:L-homocysteine S-methyltransferase | S-Adenosyl-L-methionine + Homocysteine <-> S-Adenosyl-homocysteine + L-Methionine + H+ | cytosol | 2.1.1.10 | 1598_._283_._peg_._1248 | -
S-Adenosyl-L-homocysteine hydrolase | H2O + S-Adenosyl-homocysteine -> Homocysteine + Adenosine | cytosol | 3.3.1.1 | - | -
ATP:L-methionine S-adenosyltransferase | H2O + ATP + L-Methionine -> Phosphate + PPi + S-Adenosyl-L-methionine + H+ | cytosol | 2.5.1.6 | 1598_._283_._peg_._2034 | -
5-Methyltetrahydrofolate:L-homocysteine S-methyltransferase | L-Methionine + Tetrahydrofolate -> Homocysteine + 5-Methyltetrahydrofolate | cytosol | 2.1.1.13 | - | -
Succinyl-CoA:L-homoserine O-succinyltransferase | Succinyl-CoA + L-Homoserine -> CoA + O-Succinyl-L-homoserine | cytosol | 2.3.1.46 | 1598_._283_._peg_._1000 | -
O3-acetyl-L-serine:hydrogen-sulfide 2-amino-2-carboxyethyltransferase | H2S + O-Acetyl-L-serine -> Acetate + L-Cysteine | cytosol | 2.5.1.47, 2.5.1.65 | 1598_._283_._peg_._999 | -
L-Cysteine hydrogen-sulfide-lyase (deaminating; pyruvate-forming) | H2O + L-Cysteine -> NH3 + Pyruvate + H+ + H2S | cytosol | 4.1.99.1, 4.4.1.1, 4.4.1.28 | 1598_._283_._peg_._566 | -

Subsystem: Cysteine and methionine metabolism